Histidine metabolism in an organism or community that the file does not name
Subsystem of SRR9206146.asm1 (Gibbons-Lab/2021_microbiome_course_data), a genome-scale metabolic model of an organism or community that the file does not name. It holds 18 reactions and 16 genes.
The model file names no subsystems; reactions are grouped by the subsystem or pathway that their identifiers have in BiGG, VMH, KEGG or MetaCyc, so a group may be only a fragment of its pathway.

- N-Formyl-L-glutamate + H2O → Formate + L-Glutamate + H+ in the cytosol. N Formyl L glutamate amidohydrolase, no gene assigned.
- L-Glutamate + 3-(Imidazol-4-yl)-2-oxopropyl phosphate → 2-Oxoglutarate + L-Histidinol phosphate in the cytosol. Histidinol-phosphate transaminase (EC 2.6.1.9), encoded by k141_374_1 or k141_423_42 or (k141_423_42 and k141_463_8). Rhea 23744, 23745; KEGG R03243; MetaNetX MNXR95852.
- H2O + L-Histidinol phosphate → L-Histidinol + Phosphate in the cytosol. Histidinol-phosphatase (EC 3.1.3.15), encoded by k141_140_3 or k141_160_5. Rhea 14465, 14466; KEGG R03013; MetaNetX MNXR100642.
- H2O + L-Histidinol + 2 NAD+ → 3 H+ + L-Histidine + 2 NADH in the cytosol. Histidinol dehydrogenase, cytosol (EC 1.1.1.23), encoded by k141_374_2. Rhea 20641, 20642; KEGG R01158; MetaNetX MNXR100587.
- L-Histidine → Ammonium + Urocanate in the cytosol. Histidase r (EC 4.3.1.3), encoded by k141_46_7. Rhea 21232, 21233; KEGG R01168; MetaNetX MNXR100639.
- H2O + Urocanate → 4-Imidazolone-5-propanoate in the cytosol. Urocanase (EC 4.2.1.49), encoded by k141_46_3. Rhea 13101, 13102; KEGG R02914; MetaNetX MNXR105150.
- 4-Imidazolone-5-propanoate + H2O → N-Formimidoyl-L-glutamate in the cytosol. Imidazolonepropionase (EC 3.5.2.7), encoded by k141_46_5. Rhea 23660, 23661; KEGG R02288; MetaNetX MNXR100896.
- N-Formimidoyl-L-glutamate + 5,6,7,8-Tetrahydrofolate → 5-Formiminotetrahydrofolate + L-Glutamate in the cytosol. Formimidoyltransferase cyclodeaminase (EC 2.1.2.5, 4.3.1.4), encoded by k141_46_4. Rhea 15097, 15098; KEGG R02287; MetaNetX MNXR100281.
- H2O + L-Histidinol + 2 NAD+ → 3 H+ + L-Histidine + 2 NADH in the cytosol. Histidinol dehydrogenase (EC 1.1.1.23), encoded by k141_374_2. Rhea 20641, 20642; KEGG R01158; MetaNetX MNXR100587.
- L-Histidinol + NAD+ ⇌ H+ + L-histidinal + NADH in the cytosol. Histidinol dehydrogenase step (Histidinal forming), encoded by k141_374_2.
- H2O + L-histidinal + NAD+ → 2 H+ + L-Histidine + NADH in the cytosol. Histidinol dehydrogenase (histidine forming), encoded by k141_374_2.
- ATP + Alpha-D-Ribose 5-phosphate ⇌ AMP + H+ + 5-Phospho-alpha-D-ribose 1-diphosphate in the cytosol. Phosphoribosylpyrophosphate synthetase (EC 2.7.6.1), encoded by k141_372_60. MetaNetX MNXR103215.
- ATP + 5-Phospho-alpha-D-ribose 1-diphosphate → Diphosphate + 1-(5-Phosphoribosyl)-ATP in the cytosol. ATP phosphoribosyltransferase (EC 2.4.2.17), encoded by k141_309_2. Rhea 18473, 18474; KEGG R01071; MetaNetX MNXR96132.
- H2O + 1-(5-Phosphoribosyl)-ATP → H+ + Diphosphate + 1-(5-Phosphoribosyl)-AMP in the cytosol. Phosphoribosyl-ATP pyrophosphatase (EC 3.6.1.31), encoded by k141_374_2 or k141_389_96 or k141_423_45. Rhea 22828, 22829; KEGG R04035; MetaNetX MNXR103155.
- H2O + 1-(5-Phosphoribosyl)-AMP → 1-(5-Phosphoribosyl)-5-[(5-phosphoribosylamino)methylideneamino]imidazole-4-carboxamide in the cytosol. Phosphoribosyl-AMP cyclohydrolase (EC 3.5.4.19), encoded by k141_374_2 or k141_423_45. Rhea 20049, 20050; KEGG R04037; MetaNetX MNXR103154.
- 1-(5-Phosphoribosyl)-5-[(5-phosphoribosylamino)methylideneamino]imidazole-4-carboxamide ⇌ 5-[(5-phospho-1-deoxyribulos-1-ylamino)methylideneamino]-1-(5-phosphoribosyl)imidazole-4-carboxamide in the cytosol. 1-(5-phosphoribosyl)-5-[(5-phosphoribosylamino)methylideneamino)imidazole-4-carboxamide isomerase (EC 5.3.1.16), encoded by k141_423_43. Rhea 15469, 15470; KEGG R04640; MetaNetX MNXR103169.
- L-Glutamine + 5-[(5-phospho-1-deoxyribulos-1-ylamino)methylideneamino]-1-(5-phosphoribosyl)imidazole-4-carboxamide → 5-Amino-1-(5-Phospho-D-ribosyl)imidazole-4-carboxamide + D-erythro-1-(Imidazol-4-yl)glycerol 3-phosphate + L-Glutamate + H+ in the cytosol. Imidazole-glycerol-3-phosphate synthase (EC 2.4.2.-, 4.1.3.-), encoded by k141_423_42 or k141_423_44 or (k141_423_42 and k141_423_44). Rhea 24793, 24794; KEGG R04558; MetaNetX MNXR100811.
- D-erythro-1-(Imidazol-4-yl)glycerol 3-phosphate → H2O + 3-(Imidazol-4-yl)-2-oxopropyl phosphate in the cytosol. Imidazoleglycerol-phosphate dehydratase (EC 4.2.1.19), encoded by k141_140_3. Rhea 11040, 11041; KEGG R03457; MetaNetX MNXR100813.